One subsystem of Path2Models BMID000000140466, a genome-scale metabolic model of Macaca mulatta: 48 reactions and 20 genes.
The model assigns no subsystems; reactions are grouped by the KEGG pathway of their KEGG reaction, so a group may be only a fragment of its pathway. Arrows are two-way because the pipeline did not curate directions.

1. Hexadecanoyl-[acyl-carrier protein:malonyl-CoA C-acyltransferase(decarboxylating, oxoacyl- and enoyl-reducing and thioester-hydrolysing), EC 1.3.1.10, 2.3.1.85
   H(+) + trans-Hexadec-2-enoyl-[acp] + NADPH ⇌ NADP(+) + palmitoyl-[acyl-carrier protein]  (intracellular)
   Genes: FASN
   KEGG R04970

2. R07762, EC 2.3.1.179, 2.3.1.199, 2.3.1.41
   CO(2) + 3-Oxostearoyl-[acp] + holo-[acyl-carrier protein] ⇌ carboxyacetyl-[acyl-carrier protein] + palmitoyl-[acyl-carrier protein]  (intracellular)
   Genes: OXSM or ELOVL6
   KEGG R07762

3. Oleoyl-[acyl-carrier protein] hydrolase, EC 2.3.1.85, 3.1.2.14
   H2O + palmitoyl-[acyl-carrier protein] ⇌ H(+) + palmitate + holo-[acyl-carrier protein]  (intracellular)
   Genes: OLAH or FASN
   KEGG R01706

4. R08159, EC 3.1.2.14
   H2O + myristoyl-[acyl-carrier protein] ⇌ H(+) + myristate + holo-[acyl-carrier protein]  (intracellular)
   Genes: FASN or OLAH
   KEGG R08159

5. R08163, EC 3.1.2.14
   stearate + holo-[acyl-carrier protein] ⇌ Octadecanoyl-[acyl-carrier protein] + H2O  (intracellular)
   Genes: OLAH
   KEGG R08163

6. R07765, EC 1.3.1.93
   H(+) + NADH(2-) + (2E)-Octadecenoyl-[acp] ⇌ Octadecanoyl-[acyl-carrier protein] + NAD(+)  (intracellular)
   Genes: PECR or TECR
   KEGG R07765

7. Acyl-[acyl-carrier-protein],hydrogen-donor:oxygen oxidoreductase, EC 1.14.19.2
   Oleoyl-[acyl-carrier protein] + 2 H2O + an oxidized electron acceptor ⇌ Octadecanoyl-[acyl-carrier protein] + AH2 + dioxygen  (intracellular)
   Genes: SCD5 or SCD
   KEGG R03370

8. Hexadecanoyl-[acyl-carrier protein]:malonyl-CoA C-acyltransferase(decarboxylating, oxoacyl- and enoyl-reducing), EC 1.3.1.9, 2.3.1.86
   H(+) + NADH(2-) + trans-Hexadec-2-enoyl-[acp] ⇌ NAD(+) + palmitoyl-[acyl-carrier protein]  (intracellular)
   Genes: FASN
   KEGG R04969

9. Tetradecanoyl-[acyl-carrier protein]:malonyl-CoA C-acyltransferase(decarboxylating, oxoacyl- and enoyl-reducing), EC 1.3.1.9, 2.3.1.86
   H(+) + NADH(2-) + trans-Tetradec-2-enoyl-[acp] ⇌ myristoyl-[acyl-carrier protein] + NAD(+)  (intracellular)
   Genes: FASN
   KEGG R04966

10. Tetradecanoyl-[acyl-carrier protein]:malonyl-[acyl-carrier-protein] C-acyltransferase (decarboxylating), EC 2.3.1.179, 2.3.1.180, 2.3.1.41, 2.3.1.85, 2.3.1.86
   CO(2) + 3-oxopalmitoyl-[acyl-carrier protein] + holo-[acyl-carrier protein] ⇌ carboxyacetyl-[acyl-carrier protein] + myristoyl-[acyl-carrier protein]  (intracellular)
   Genes: OXSM or FASN
   KEGG R04968

11. dodecanoyl-[acyl-carrier-protein]:malonyl-[acyl-carrier-protein] C-acyltransferase (decarboxylating), EC 2.3.1.179, 2.3.1.180, 2.3.1.41, 2.3.1.85, 2.3.1.86
   CO(2) + 3-Oxotetradecanoyl-[acp] + holo-[acyl-carrier protein] ⇌ carboxyacetyl-[acyl-carrier protein] + a dodecanoyl-[acp]  (intracellular)
   Genes: OXSM or FASN
   KEGG R04726

12. Dodecanoyl-[acyl-carrier-protein] hydrolase, EC 3.1.2.14, 3.1.2.21
   H2O + a dodecanoyl-[acp] ⇌ H(+) + laurate + holo-[acyl-carrier protein]  (intracellular)
   Genes: OLAH
   KEGG R04014

13. Oleoyl-[acyl-carrier-protein] hydrolase, EC 3.1.2.14
   oleate + holo-[acyl-carrier protein] ⇌ Oleoyl-[acyl-carrier protein] + H2O  (intracellular)
   Genes: OLAH
   KEGG R02814

14. Decanoyl-[acyl-carrier protein]:malonyl-[acyl-carrier-protein] C-acyltransferase (decarboxylating), EC 2.3.1.179, 2.3.1.180, 2.3.1.41, 2.3.1.85, 2.3.1.86
   CO(2) + 3-Oxododecanoyl-[acp] + holo-[acyl-carrier protein] ⇌ decanoyl-[acyl-carrier protein] + carboxyacetyl-[acyl-carrier protein]  (intracellular)
   Genes: OXSM or FASN
   KEGG R04963

15. Decanoyl-[acyl-carrier protein]:malonyl-CoA C-acyltransferase(decarboxylating, oxoacyl- and enoyl-reducing and thioester-hydrolysing), EC 1.3.1.10, 2.3.1.85
   H(+) + trans-Dec-2-enoyl-[acp] + NADPH ⇌ decanoyl-[acyl-carrier protein] + NADP(+)  (intracellular)
   Genes: FASN
   KEGG R04962

16. Decanoyl-[acyl-carrier protein]:malonyl-CoA C-acyltransferase(decarboxylating, oxoacyl- and enoyl-reducing), EC 1.3.1.9, 2.3.1.86
   H(+) + NADH(2-) + trans-Dec-2-enoyl-[acp] ⇌ decanoyl-[acyl-carrier protein] + NAD(+)  (intracellular)
   Genes: FASN
   KEGG R04961

17. Dodecanoyl-[acyl-carrier protein]:malonyl-CoA C-acyltransferase(decarboxylating, oxoacyl- and enoyl-reducing), EC 1.3.1.9, 2.3.1.86
   H(+) + NADH(2-) + trans-Dodec-2-enoyl-[acp] ⇌ a dodecanoyl-[acp] + NAD(+)  (intracellular)
   Genes: FASN
   KEGG R04724

18. Dodecanoyl-[acyl-carrier protein]: malonyl-CoA C-acyltransferase(decarboxylating, oxoacyl- and enoyl-reducing and thioester-hydrolysing), EC 1.3.1.10, 2.3.1.85
   H(+) + trans-Dodec-2-enoyl-[acp] + NADPH ⇌ NADP(+) + a dodecanoyl-[acp]  (intracellular)
   Genes: FASN
   KEGG R04725

19. (3R)-3-Hydroxypalmitoyl-[acyl-carrier-protein]:NADP+ oxidoreductase, EC 1.1.1.100, 2.3.1.85, 2.3.1.86
   H(+) + 3-oxopalmitoyl-[acyl-carrier protein] + NADPH ⇌ (3R)-3-Hydroxypalmitoyl-[acyl-carrier protein] + NADP(+)  (intracellular)
   Genes: FASN
   KEGG R04543

20. (3R)-3-Hydroxypalmitoyl-[acyl-carrier-protein] hydro-lyase, EC 2.3.1.85, 2.3.1.86, 4.2.1.59, 4.2.1.61
   H2O + trans-Hexadec-2-enoyl-[acp] ⇌ (3R)-3-Hydroxypalmitoyl-[acyl-carrier protein]  (intracellular)
   Genes: FASN
   KEGG R04544

21. Tetradecanoyl-[acyl-carrier protein]:malonyl-CoA C-acyltransferase(decarboxylating, oxoacyl- and enoyl-reducing and thioester-hydrolysing), EC 1.3.1.10, 2.3.1.85
   H(+) + trans-Tetradec-2-enoyl-[acp] + NADPH ⇌ NADP(+) + myristoyl-[acyl-carrier protein]  (intracellular)
   Genes: FASN
   KEGG R04967

22. (3R)-3-Hydroxytetradecanoyl-[acyl-carrier-protein]:NADP+ oxidoreductase, EC 1.1.1.100, 2.3.1.85, 2.3.1.86
   H(+) + 3-Oxotetradecanoyl-[acp] + NADPH ⇌ (3R)-3-Hydroxytetradecanoyl-[acyl-carrier protein] + NADP(+)  (intracellular)
   Genes: FASN
   KEGG R04566

23. (3R)-3-Hydroxypalmitoyl-[acyl-carrier-protein] hydro-lyase, EC 2.3.1.85, 2.3.1.86, 4.2.1.59, 4.2.1.61
   H2O + trans-Tetradec-2-enoyl-[acp] ⇌ (3R)-3-Hydroxytetradecanoyl-[acyl-carrier protein]  (intracellular)
   Genes: FASN
   KEGG R04568

24. (3R)-3-Hydroxydodecanoyl-[acyl-carrier-protein]:NADP+ oxidoreductase, EC 1.1.1.100, 2.3.1.85, 2.3.1.86
   H(+) + 3-Oxododecanoyl-[acp] + NADPH ⇌ (R)-3-Hydroxydodecanoyl-[acp] + NADP(+)  (intracellular)
   Genes: FASN
   KEGG R04964

25. (3R)-3-Hydroxybutanoyl-[acyl-carrier-protein] hydro-lyase, EC 2.3.1.85, 2.3.1.86, 4.2.1.58, 4.2.1.59, 4.2.1.60, 4.2.1.61
   H2O + trans-Dodec-2-enoyl-[acp] ⇌ (R)-3-Hydroxydodecanoyl-[acp]  (intracellular)
   Genes: FASN
   KEGG R04965

26. (3R)-3-Hydroxydecanoyl-[acyl-carrier-protein]:NADP+ oxidoreductase, EC 1.1.1.100, 2.3.1.85, 2.3.1.86
   H(+) + 3-Oxodecanoyl-[acp] + NADPH ⇌ (3R)-3-Hydroxydecanoyl-[acyl-carrier protein] + NADP(+)  (intracellular)
   Genes: FASN
   KEGG R04534

27. (3R)-3-Hydroxybutanoyl-[acyl-carrier-protein] hydro-lyase, EC 2.3.1.85, 2.3.1.86, 4.2.1.58, 4.2.1.59, 4.2.1.60, 4.2.1.61
   H2O + trans-Dec-2-enoyl-[acp] ⇌ (3R)-3-Hydroxydecanoyl-[acyl-carrier protein]  (intracellular)
   Genes: FASN
   KEGG R04535

28. Octanoyl-[acyl-carrier protein]:malonyl-CoA C-acyltransferase(decarboxylating, oxoacyl- and enoyl-reducing and thioester-hydrolysing), EC 1.3.1.10, 2.3.1.85
   H(+) + trans-Oct-2-enoyl-[acp] + NADPH ⇌ NADP(+) + octanoyl-[acyl-carrier protein]  (intracellular)
   Genes: FASN
   KEGG R04959

29. (3R)-3-Hydroxyoctanoyl-[acyl-carrier-protein]:NADP+ oxidoreductase, EC 1.1.1.100, 2.3.1.85, 2.3.1.86
   H(+) + 3-Oxooctanoyl-[acp] + NADPH ⇌ (3R)-3-Hydroxyoctanoyl-[acyl-carrier protein] + NADP(+)  (intracellular)
   Genes: FASN
   KEGG R04536

30. (3R)-3-Hydroxybutanoyl-[acyl-carrier-protein] hydro-lyase, EC 2.3.1.85, 2.3.1.86, 4.2.1.58, 4.2.1.59, 4.2.1.61
   H2O + trans-Oct-2-enoyl-[acp] ⇌ (3R)-3-Hydroxyoctanoyl-[acyl-carrier protein]  (intracellular)
   Genes: FASN
   KEGG R04537

31. Hexanoyl-[acyl-carrier protein]:oxoacyl- and enoyl-reducing and thioester-hydrolysing), EC 1.3.1.10, 2.3.1.85
   H(+) + trans-Hex-2-enoyl-[acp] + NADPH ⇌ Hexanoyl-[acp] + NADP(+)  (intracellular)
   Genes: FASN
   KEGG R04956

32. hexanoyl-[acyl-carrier protein]:malonyl-[acyl-carrier-protein] C-acyltransferase (decarboxylating), EC 2.3.1.179, 2.3.1.180, 2.3.1.41, 2.3.1.85, 2.3.1.86
   CO(2) + 3-Oxooctanoyl-[acp] + holo-[acyl-carrier protein] ⇌ carboxyacetyl-[acyl-carrier protein] + Hexanoyl-[acp]  (intracellular)
   Genes: OXSM or FASN
   KEGG R04957

33. Hexanoyl-[acyl-carrier protein]:malonyl-CoA C-acyltransferase(decarboxylating, oxoacyl- and enoyl-reducing), EC 1.3.1.9, 2.3.1.86
   H(+) + NADH(2-) + trans-Hex-2-enoyl-[acp] ⇌ Hexanoyl-[acp] + NAD(+)  (intracellular)
   Genes: FASN
   KEGG R04955

34. Octanoyl-[acyl-carrier protein]:malonyl-CoA C-acyltransferase(decarboxylating, oxoacyl- and enoyl-reducing), EC 1.3.1.9, 2.3.1.86
   H(+) + NADH(2-) + trans-Oct-2-enoyl-[acp] ⇌ NAD(+) + octanoyl-[acyl-carrier protein]  (intracellular)
   Genes: FASN
   KEGG R04958

35. Butyryl-[acyl-carrier protein]:malonyl-CoA C-acyltransferase(decarboxylating, oxoacyl- and enoyl-reducing), EC 1.3.1.9, 2.3.1.86
   H(+) + NADH(2-) + But-2-enoyl-[acyl-carrier protein] ⇌ Butyryl-[acp] + NAD(+)  (intracellular)
   Genes: FASN
   KEGG R04429

36. butyryl-[acyl-carrier protein]:malonyl-[acyl-carrier-protein] C-acyltransferase (decarboxylating), EC 2.3.1.179, 2.3.1.180, 2.3.1.41, 2.3.1.85, 2.3.1.86
   CO(2) + 3-Oxohexanoyl-[acp] + holo-[acyl-carrier protein] ⇌ carboxyacetyl-[acyl-carrier protein] + Butyryl-[acp]  (intracellular)
   Genes: OXSM or FASN
   KEGG R04952

37. Butyryl-[acyl-carrier protein]:malonyl-CoA C-acyltransferase(decarboxylating, oxoacyl- and enoyl-reducing and thioester-hydrolysing), EC 1.3.1.10
   H(+) + But-2-enoyl-[acyl-carrier protein] + NADPH ⇌ Butyryl-[acp] + NADP(+)  (intracellular)
   Genes: FASN
   KEGG R04430

38. (3R)-3-Hydroxyhexanoyl-[acyl-carrier-protein]:NADP+ oxidoreductase, EC 1.1.1.100, 2.3.1.85, 2.3.1.86
   H(+) + 3-Oxohexanoyl-[acp] + NADPH ⇌ (R)-3-Hydroxyhexanoyl-[acp] + NADP(+)  (intracellular)
   Genes: FASN
   KEGG R04953

39. (3R)-3-Hydroxybutanoyl-[acyl-carrier-protein] hydro-lyase, EC 2.3.1.85, 2.3.1.86, 4.2.1.58, 4.2.1.59
   H2O + trans-Hex-2-enoyl-[acp] ⇌ (R)-3-Hydroxyhexanoyl-[acp]  (intracellular)
   Genes: FASN
   KEGG R04954

40. (3R)-3-Hydroxybutanoyl-[acyl-carrier protein]:NADP+ oxidoreductase, EC 1.1.1.100, 2.3.1.85, 2.3.1.86
   H(+) + acetoacetyl-[acyl-carrier protein] + NADPH ⇌ NADP(+) + (3R)-3-Hydroxybutanoyl-[acyl-carrier protein]  (intracellular)
   Genes: FASN
   KEGG R04533

41. (3R)-3-Hydroxybutanoyl-[acyl-carrier-protein] hydro-lyase, EC 4.2.1.58, 4.2.1.59
   H2O + But-2-enoyl-[acyl-carrier protein] ⇌ (3R)-3-Hydroxybutanoyl-[acyl-carrier protein]  (intracellular)
   Genes: FASN
   KEGG R04428

42. Octanoyl-[acyl-carrier protein]:malonyl-[acyl-carrier-protein] C-acyltransferase (decarboxylating), EC 2.3.1.179, 2.3.1.180, 2.3.1.41, 2.3.1.85, 2.3.1.86
   CO(2) + 3-Oxodecanoyl-[acp] + holo-[acyl-carrier protein] ⇌ carboxyacetyl-[acyl-carrier protein] + octanoyl-[acyl-carrier protein]  (intracellular)
   Genes: OXSM or FASN
   KEGG R04960

43. Acyl-[acyl-carrier-protein]:malonyl-[acyl-carrier-protein] C-acyltransferase (decarboxylating), EC 2.3.1.179, 2.3.1.180, 2.3.1.41, 2.3.1.85, 2.3.1.86
   acetyl-[acyl-carrier protein] + carboxyacetyl-[acyl-carrier protein] ⇌ acetoacetyl-[acyl-carrier protein] + CO(2) + holo-[acyl-carrier protein]  (intracellular)
   Genes: FASN or OXSM
   KEGG R04355

44. Malonyl-CoA:[acyl-carrier-protein] S-malonyltransferase, EC 2.3.1.0, 2.3.1.39, 2.3.1.85, 2.3.1.86
   CoA + carboxyacetyl-[acyl-carrier protein] ⇌ malonyl-CoA(5-) + holo-[acyl-carrier protein]  (intracellular)
   Genes: MCAT or FASN
   KEGG R01626

45. acetyl-CoA:[acyl-carrier-protein] S-acetyltransferase, EC 2.3.1.179, 2.3.1.180, 2.3.1.38, 2.3.1.41, 2.3.1.85, 2.3.1.86
   CoA + acetyl-[acyl-carrier protein] ⇌ acetyl-CoA(4-) + holo-[acyl-carrier protein]  (intracellular)
   Genes: FASN
   KEGG R01624

46. Acetyl-CoA:carbon-dioxide ligase (ADP-forming), EC 6.4.1.2
   H(+) + malonyl-CoA(5-) + ADP + phosphate ⇌ acetyl-CoA(4-) + ATP + bicarbonate  (intracellular)
   Genes: ACACB or ACACA
   KEGG R00742

47. Palmitate:CoA ligase (AMP-forming), EC 6.2.1.12, 6.2.1.3
   diphosphate(3-) + AMP + palmitoyl-CoA ⇌ palmitate + CoA + ATP  (intracellular)
   Genes: ACSL1 or ACSBG2 or ACSL4 or ACSL3 or ACSBG1 or PPT1 or PPT2
   KEGG R01280

48. R07764, EC 4.2.1.134
   H2O + (2E)-Octadecenoyl-[acp] ⇌ 3-Hydroxyoctadecanoyl-[acp]  (intracellular)
   Genes: HACD1 or HACD2
   KEGG R07764

Subsystem: Fatty acid biosynthesis